One subsystem of 1327635.0 (lanl/friendlyNets), a genome-scale metabolic model of Sphingomonas psychrotolerans: 6 reactions and 10 genes.
The model file names no subsystems; reactions are grouped by the subsystem or pathway that their identifiers have in BiGG, VMH, KEGG or MetaCyc, so a group may be only a fragment of its pathway.

reaction | equation | compartment | EC | gene rule | PMID
gamma-L-Glutamyl-L-cysteine:glycine ligase (ADP-forming) | ATP + Glycine + gamma-Glutamylcysteine => ADP + Phosphate + GSH + H+ | cytosol | 6.3.2.3 | WP_100282224.1 | -
Glutathione:hydrogen-peroxide oxidoreductase | H2O2 + 2 GSH => Oxidized glutathione + 2 H2O | cytosol | 1.11.1.9 | WP_100281311.1 | -
glutathione:NADP+ oxidoreductase | NADP + 2 GSH <=> NADPH + H+ + Oxidized glutathione | cytosol | 1.6.4.2, 1.8.1.7 | WP_100284394.1 | -
glutathione gamma-glutamylaminopeptidase | H2O + GSH <=> L-Glutamate + Cys-Gly | cytosol | 2.3.2.2, 3.4.19.13 | WP_100283393.1 | -
L-Glutamate:L-cysteine gamma-ligase (ADP-forming) | L-Glutamate + L-Cysteine + ATP => ADP + Phosphate + H+ + gamma-Glutamylcysteine | cytosol | 6.3.2.2 | WP_100283579.1 | -
L-cysteinylglycine dipeptidase | H2O + Cys-Gly <=> Glycine + L-Cysteine | cytosol | 3.4.11.1, 3.4.11.2, 3.4.11.23 | WP_233503428.1 or WP_233503428.1 or WP_100284458.1 or WP_100280492.1 or WP_100282095.1 or WP_100280835.1 | -

Subsystem: Glutathione metabolism